Two-component system - Limnohabitans sp. 103DPR2
KEGG pathway lim02020
Organism: Limnohabitans sp. 103DPR2 (Prokaryotes > Bacteria > Betaproteobacteria > Limnohabitans)
Genes are placed on KEGG's reference pathway by orthology. The organism may not use every step.
Class: Environmental Information Processing > Signal transduction

Two-component signal transduction systems enable bacteria to sense, respond, and adapt to changes in their environment or in their intracellular state. Each two-component system consists of a sensor protein-histidine kinase (HK) and a response regulator (RR). In the prototypical two-component pathway, the sensor HK phosphorylates its own conserved His residue in response to a signal(s) in the environment. Subsequently, the phosphoryl group of HK is transferred onto a specific Asp residue on the RR. The activated RR can then effect changes in cellular physiology, often by regulating gene expression. Two-component pathways thus often enable cells to sense and respond to stimuli by inducing changes in transcription.

[Interactions and regulation (reference wiring, genes placed by orthology)]
  Orthophosphate is linked to phoR (relation type not given).
  phoR activates phoB_1 by phosphorylation.
  Nitrate/Nitrite is linked to narX (relation type not given).
  narX activates degU_2 by phosphorylation.
  degU_2 induces expression of narG, narH, narJ and narV.
  Copper is linked to cusS (relation type not given).
  cusS activates copR by phosphorylation.
  baeS activates baeR by phosphorylation.
  L-Noradrenaline/L-Adrenaline activates qseC_2.
  qseC_2 activates qseB by phosphorylation.
  qseB induces expression of fliC_1/fliC_2, fliA and motA.
  glnD activates glnB_2.
  glnB_2 activates glnL.
  glnL activates glnG by phosphorylation.
  glnG induces expression of glnA_1/glnA_2/L103DPR2_01331 [glnA].
  Nitrogen is linked to glnL and kinB (relation type not given).
  kinB activates spo0F by phosphorylation.
  rpoN induces expression of pilE.
  L-Noradrenaline/L-Adrenaline is linked to qseC_2 (relation type not given).
  Succinate/Fumarate is linked to fixL_1 (relation type not given).
  fixL_1 activates tdiR_1 by phosphorylation.
  tdiR_1 induces expression of siaP_1 group (siaP_1, yiaO_1, takP, yiaO_2, yiaO_3, siaP_2, yiaO_4, L103DPR2_01450 [dctP], L103DPR2_02165 [dctP]), siaT_2 group (siaT_2, yiaM_1, yiaM_2, yiaM_3, L103DPR2_01241 [dctQ], L103DPR2_01261 [dctQ], L103DPR2_01449 [dctQ], L103DPR2_01525 [dctQ], L103DPR2_02164 [dctQ]) and siaT_1 group (siaT_1, siaT_3, siaT_4, siaT_6, siaT_7, siaT_8, siaT_9, siaT_10, siaT_11).

[Genes]
  phoR (L103DPR2_01087): Phosphate regulon sensor protein PhoR [K07636; EC 2.7.13.3]
  phoB_1 (L103DPR2_01086): Phosphate regulon transcriptional regulatory protein PhoB [K07657]
  L103DPR2_00316: PhoD-like phosphatase [K01113; EC 3.1.3.1]
  [EC:3.1.3.1]
  phoD (L103DPR2_02082): Alkaline phosphatase
  precursor: alkaline phosphatase D [K01113; EC 3.1.3.1]
  pstS (L103DPR2_01081): Phosphate-binding protein PstS precursor [K02040]
  mucD (L103DPR2_02427): putative periplasmic serine endoprotease DegP-like precursor [K04771; EC 3.4.21.107]
  baeS (L103DPR2_01910): Signal transduction histidine-protein kinase BaeS [K07642; EC 2.7.13.3]
  baeR (L103DPR2_01909): Transcriptional regulatory protein BaeR [K07664]
  cusS (L103DPR2_02308): Sensor kinase CusS [K07644; EC 2.7.13.3]
  copR (L103DPR2_02309): Transcriptional activator protein CopR [K07665]
  qseC_2 (L103DPR2_01172): Sensor protein QseC [K07645; EC 2.7.13.3]
  qseB (L103DPR2_01171): Transcriptional regulatory protein QseB [K07666]
  fliC_1 (L103DPR2_00529): A-type flagellin [K02406]
  fliC_2 (L103DPR2_00531): Flagellin [K02406]
  fliA (L103DPR2_00569): RNA polymerase sigma factor FliA [K02405]
  motA (L103DPR2_00571): Motility protein [K02556]
  L103DPR2_00202: Tripartite tricarboxylate transporter TctA family protein [K07793]
  L103DPR2_00912: Tripartite tricarboxylate transporter TctA family protein [K07793]
  L103DPR2_02504: Tripartite tricarboxylate transporter TctA family protein [K07793]
  L103DPR2_00203: Tripartite tricarboxylate transporter TctB family protein [K07794]
  L103DPR2_00911: Tripartite tricarboxylate transporter TctB family protein [K07794]
  L103DPR2_02505: Tripartite tricarboxylate transporter TctB family protein [K07794]
  L103DPR2_00204: Tripartite tricarboxylate transporter family receptor [K07795]
  L103DPR2_00910: Tripartite tricarboxylate transporter family receptor [K07795]
  L103DPR2_01952: Tripartite tricarboxylate transporter family receptor [K07795]
  L103DPR2_02652: Tripartite tricarboxylate transporter family receptor [K07795]
  ctaA (L103DPR2_02537): Heme [K02259; EC 1.17.99.9]
  dnaA (L103DPR2_00223): Chromosomal replication initiator protein DnaA [K02313]
  mcl1 (L103DPR2_02395): Malyl-CoA lyase [K01644; EC 4.1.3.34]
  narX (L103DPR2_02666): Nitrate/nitrite sensor protein NarX [K07673; EC 2.7.13.3]
  degU_2 (L103DPR2_02667): Transcriptional regulatory protein DegU [K07684]
  narG (L103DPR2_02670): Respiratory nitrate reductase 1 alpha chain [K00370; EC 1.7.5.1, 1.7.99.-]
  narH (L103DPR2_02671): Respiratory nitrate reductase 1 beta chain [K00371; EC 1.7.5.1, 1.7.99.-]
  narV (L103DPR2_02673): Respiratory nitrate reductase 2 gamma chain [K00374; EC 1.7.5.1, 1.7.99.-]
  narJ (L103DPR2_02672): Nitrate reductase molybdenum cofactor assembly chaperone NarJ [K00373]
  desA (L103DPR2_00206): Delta(12)-fatty-acid desaturase [K10255; EC 1.14.19.23, 1.14.19.45]
  glnD (L103DPR2_01813): Bifunctional uridylyltransferase/uridylyl-removing enzyme [K00990; EC 2.7.7.59]
  glnB_2 (L103DPR2_01555): Nitrogen regulatory protein P-II [K04751]
  glnL (L103DPR2_01333): Nitrogen regulation protein NR(II) [K07708; EC 2.7.13.3]
  glnG (L103DPR2_01334): Nitrogen regulation protein NR(I) [K07712]
  glnA_1 (L103DPR2_01222): Glutamine synthetase [K01915; EC 6.3.1.2]
  L103DPR2_01331: 3-hydroxylaminophenol mutase [K01915; EC 6.3.1.2]
  glnA_2 (L103DPR2_02722): Glutamine synthetase [K01915; EC 6.3.1.2]
  kinB (L103DPR2_00508): Alginate biosynthesis sensor protein KinB [K13598; EC 2.7.13.3]
  spo0F (L103DPR2_00509): Sporulation initiation phosphotransferase F [K13599]
  thlA_1 (L103DPR2_00031): Acetyl-CoA acetyltransferase [K00626; EC 2.3.1.9]
  bktB_1 (L103DPR2_01475): Beta-ketothiolase BktB [K00626; EC 2.3.1.9]
  thlA_2 (L103DPR2_01575): Acetyl-CoA acetyltransferase [K00626; EC 2.3.1.9]
  bktB_2 (L103DPR2_02293): Beta-ketothiolase BktB [K00626; EC 2.3.1.9]
  rpoN (L103DPR2_00592): RNA polymerase sigma-54 factor [K03092]
  pilE (L103DPR2_00273): Fimbrial protein precursor [K02650]
  fixL_1 (L103DPR2_00295): Sensor protein FixL [K11711; EC 2.7.13.3]
  tdiR_1 (L103DPR2_00296): Transcriptional regulatory protein TdiR [K11712]
  siaP_1 (L103DPR2_00630): Sialic acid-binding periplasmic protein SiaP precursor [K11688]
  yiaO_1 (L103DPR2_00942): 2,3-diketo-L-gulonate-binding periplasmic protein YiaO precursor [K11688]
  takP (L103DPR2_01243): Alpha-keto acid-binding periplasmic protein TakP precursor [K11688]
  yiaO_2 (L103DPR2_01262): 2,3-diketo-L-gulonate-binding periplasmic protein YiaO precursor [K11688]
  L103DPR2_01450: Lactate-binding periplasmic protein precursor [K11688]
  yiaO_3 (L103DPR2_01503): 2,3-diketo-L-gulonate-binding periplasmic protein YiaO precursor [K11688]
  siaP_2 (L103DPR2_01523): Sialic acid-binding periplasmic protein SiaP precursor [K11688]
  yiaO_4 (L103DPR2_01980): 2,3-diketo-L-gulonate-binding periplasmic protein YiaO precursor [K11688]
  L103DPR2_02165: Monocarboxylate 2-oxoacid-binding periplasmic protein precursor [K11688]
  siaT_2 (L103DPR2_00629): Sialic acid TRAP transporter permease protein SiaT [K11689]
  yiaM_1 (L103DPR2_00943): 2,3-diketo-L-gulonate TRAP transporter small permease protein YiaM [K11689]
  L103DPR2_01241: Tripartite ATP-independent periplasmic transporters, DctQ component [K11689]
  L103DPR2_01261: Tripartite ATP-independent periplasmic transporters, DctQ component [K11689]
  L103DPR2_01449: Tripartite ATP-independent periplasmic transporters, DctQ component [K11689]
  yiaM_2 (L103DPR2_01501): 2,3-diketo-L-gulonate TRAP transporter small permease protein YiaM [K11689]
  L103DPR2_01525: Tripartite ATP-independent periplasmic transporters, DctQ component [K11689]
  yiaM_3 (L103DPR2_01981): 2,3-diketo-L-gulonate TRAP transporter small permease protein YiaM [K11689]
  L103DPR2_02164: Tripartite ATP-independent periplasmic transporters, DctQ component [K11689]
  siaT_1 (L103DPR2_00628): Sialic acid TRAP transporter permease protein SiaT [K11690]
  siaT_3 (L103DPR2_00944): Sialic acid TRAP transporter permease protein SiaT [K11690]
  siaT_4 (L103DPR2_01242): Sialic acid TRAP transporter permease protein SiaT [K11690]
  siaT_6 (L103DPR2_01260): Sialic acid TRAP transporter permease protein SiaT [K11690]
  siaT_7 (L103DPR2_01448): Sialic acid TRAP transporter permease protein SiaT [K11690]
  siaT_8 (L103DPR2_01502): Sialic acid TRAP transporter permease protein SiaT [K11690]
  siaT_9 (L103DPR2_01524): Sialic acid TRAP transporter permease protein SiaT [K11690]
  siaT_10 (L103DPR2_01982): Sialic acid TRAP transporter permease protein SiaT [K11690]
  siaT_11 (L103DPR2_02163): Sialic acid TRAP transporter permease protein SiaT [K11690]
  ntrC (L103DPR2_00554): Nitrogen assimilation regulatory protein [K10941]
  nifA (L103DPR2_00528): Nif-specific regulatory protein [K10943]
  crp_1 (L103DPR2_00004): cAMP-activated global transcriptional regulator CRP [K10914]
  L103DPR2_00099: DNA-binding transcriptional dual regulator Crp [K10914]
  crp_2 (L103DPR2_01876): cAMP receptor protein [K10914]
  pucA_1 (L103DPR2_00986): Light-harvesting protein B-800/850 alpha chain [K08930]
  pucBB (L103DPR2_00985): Light-harvesting protein B-800-850 beta chain [K08939]
  pufM (L103DPR2_00980): Reaction center protein M chain [K08929]
  pufL (L103DPR2_00979): Reaction center protein L chain [K08928]
  pufA (L103DPR2_00978): Light-harvesting protein B-870 alpha chain [K08926]
  pufB (L103DPR2_00976): Light-harvesting protein B-870 beta chain [K08927]
  puhA (L103DPR2_00996): Reaction center protein H chain [K13991]
  petA (L103DPR2_00751): Ubiquinol-cytochrome c reductase iron-sulfur subunit [K00411; EC 7.1.1.8]
  petB (L103DPR2_00752): Cytochrome b [K00412]
  petC (L103DPR2_00753): Cytochrome c1 precursor [K00413]
  L103DPR2_02112: Cytochrome c-552 precursor [K08738]
  L103DPR2_02104: hypothetical protein [K00404; EC 7.1.1.9]
  L103DPR2_02103: Cytochrome [K00405]
